Pentose phosphate pathway in Escherichia coli str. K-12 substr. MG1655
Subsystem of EX_glc__D_e10.0-EX_gthrd_e16.67Context_Model (extrevaro/e-merlin), a genome-scale metabolic model of Escherichia coli str. K-12 substr. MG1655. It holds 8 reactions and 11 genes.
The model file names no subsystems; reactions are grouped by the subsystem or pathway that their identifiers have in BiGG, VMH, KEGG or MetaCyc, so a group may be only a fragment of its pathway.

- D-Glucose 6-phosphate + Nicotinamide adenine dinucleotide phosphate <=> 6-phospho-D-glucono-1,5-lactone + H+ + Nicotinamide adenine dinucleotide phosphate - reduced in the cytosol. Glucose 6-phosphate dehydrogenase (EC 1.1.1.363, 1.1.1.49), encoded by zwf.
- 6-phospho-D-glucono-1,5-lactone + H2O => 6-Phospho-D-gluconate + H+ in the cytosol. 6-phosphogluconolactonase (EC 3.1.1.31), encoded by pgl.
- Alpha-D-Ribose 5-phosphate <=> D-Ribulose 5-phosphate in the cytosol. Ribose-5-phosphate isomerase (EC 5.3.1.6), encoded by rpiA or rpiB.
- D-Ribulose 5-phosphate <=> D-Xylulose 5-phosphate in the cytosol. Ribulose 5-phosphate 3-epimerase (EC 5.1.3.1), encoded by rpe or sgcE.
- Alpha-D-Ribose 5-phosphate + D-Xylulose 5-phosphate <=> Glyceraldehyde 3-phosphate + Sedoheptulose 7-phosphate in the cytosol. Transketolase (EC 2.2.1.1), encoded by tktB or tktA.
- D-Erythrose 4-phosphate + D-Xylulose 5-phosphate <=> D-Fructose 6-phosphate + Glyceraldehyde 3-phosphate in the cytosol. Transketolase (EC 2.2.1.1), encoded by tktB or tktA.
- Glyceraldehyde 3-phosphate + Sedoheptulose 7-phosphate <=> D-Erythrose 4-phosphate + D-Fructose 6-phosphate in the cytosol. Transaldolase (EC 2.2.1.2), encoded by talB or talA.
- ATP C10H12N5O13P3 + Sedoheptulose 7-phosphate => ADP C10H12N5O10P2 + H+ + Sedoheptulose 1,7-bisphosphate in the cytosol. Phosphofructokinase (s7p) (EC 2.7.1, 2.7.1.11), encoded by pfkA.